KBase model GCF_000626635.1: Glycerophospholipid metabolism
Organism: Draconibacterium orientale
42 reactions and 8 genes.
The model file names no subsystems; reactions are grouped by the subsystem or pathway that their identifiers have in BiGG, VMH, KEGG or MetaCyc, so a group may be only a fragment of its pathway.

1. 1-tetradecanoyl-sn-glycerol 3-phosphate O-acyltransferase (n-C14:0) (rxn08084_c0), EC 2.3.1.51
   H+ + Myristoyl-ACP + 1-tetradecanoyl-sn-glycerol 3-phosphate -> ACP + 1,2-ditetradecanoyl-sn-glycerol 3-phosphate  (cytosol)
   Genes: FH5T_RS11360

2. CDP-diacylglycerol synthetase (n-C14:0) (rxn08307_c0), EC 2.7.7.41
   CTP + 1,2-ditetradecanoyl-sn-glycerol 3-phosphate <-> PPi + H+ + CDP-1,2-ditetradecanoylglycerol  (cytosol)
   Genes: FH5T_RS09165 and FH5T_RS19625

3. Phosphatidylserine syntase (n-C14:0) (rxn09206_c0), EC 2.7.8.8
   L-Serine + CDP-1,2-ditetradecanoylglycerol -> CMP + 2 H+ + phosphatidylserine ditetradecanoyl  (cytosol)
   Genes: FH5T_RS09160

4. Phosphatidylserine decarboxylase (n-C14:0) (rxn09198_c0), EC 4.1.1.65
   2 H+ + phosphatidylserine ditetradecanoyl <-> CO2 + phosphatidylethanolamine ditetradecanoyl  (cytosol)
   Genes: FH5T_RS06430

5. diacylglycerol kinase (n-C14:0) (rxn08295_c0), EC 2.7.1.107
   ATP + 1,2-Diacyl-sn-glycerol ditetradecanoyl <-> ADP + 1,2-ditetradecanoyl-sn-glycerol 3-phosphate  (cytosol)
   Genes: FH5T_RS14195

6. diacylglycerol kinase (n-C14:1) (rxn08296_c0), EC 2.7.1.107
   ATP + 1,2-Diacyl-sn-glycerol ditetradec-7-enoyl <-> ADP + 1,2-ditetradec-7-enoyl-sn-glycerol 3-phosphate  (cytosol)
   Genes: FH5T_RS14195

7. CDP-diacylglycerol synthetase (n-C14:1) (rxn08308_c0), EC 2.7.7.41
   CTP + 1,2-ditetradec-7-enoyl-sn-glycerol 3-phosphate <-> PPi + H+ + CDP-1,2-ditetradec-7-enoylglycerol  (cytosol)
   Genes: FH5T_RS09165 and FH5T_RS19625

8. Phosphatidylserine syntase (n-C14:1) (rxn09207_c0), EC 2.7.8.8
   L-Serine + CDP-1,2-ditetradec-7-enoylglycerol -> CMP + 2 H+ + phosphatidylserine ditetradec-7-enoyl  (cytosol)
   Genes: FH5T_RS09160

9. Phosphatidylserine decarboxylase (n-C14:1) (rxn09199_c0), EC 4.1.1.65
   2 H+ + phosphatidylserine ditetradec-7-enoyl <-> CO2 + phosphatidylethanolamine ditetradec-7-enoyl  (cytosol)
   Genes: FH5T_RS06430

10. Glycerophosphodiester phosphodiesterase (Glycerophosphoglycerol) (rxn08669_c0), EC 3.1.4.46
   H2O + Glycerophosphoglycerol -> H+ + Glycerol-3-phosphate + Glycerol  (cytosol)
   Genes: FH5T_RS09400

11. sn-Glycerol-3-phosphate:NADP+ 2-oxidoreductase (rxn00612_c0), EC 1.1.1.94
   NADP + Glycerol-3-phosphate <-> NADPH + H+ + Glycerone-phosphate  (cytosol)
   Genes: FH5T_RS11055

12. sn-Glycerol-3-phosphate:NAD+ 2-oxidoreductase (rxn00611_c0), EC 1.1.1.8, 1.1.1.94
   NAD + Glycerol-3-phosphate <-> NADH + H+ + Glycerone-phosphate  (cytosol)
   Genes: FH5T_RS11055

13. Phosphatidylglycerol synthase (n-C18:0) (rxn09113_c0), EC 2.7.8.5
   Glycerol-3-phosphate + CDP-1,2-dioctadecanoylglycerol -> CMP + Phosphatidylglycerophosphate dioctadecanoyl  (cytosol)

14. phosphatidylglycerol phosphate phosphatase (n-C18:0) (rxn09106_c0), EC 3.1.3.27
   H2O + Phosphatidylglycerophosphate dioctadecanoyl -> Phosphate + H+ + Phosphatidylglycerol dioctadecanoyl  (cytosol)

15. 1-tetradecanoyl-sn-glycerol 3-phosphate O-acyltransferase (n-C12:0) (rxn08083_c0), EC 2.3.1.51
   H+ + Dodecanoyl-ACP + 1-dodecanoyl-sn-glycerol 3-phosphate -> ACP + 1,2-didodecanoyl-sn-glycerol 3-phosphate  (cytosol)
   Genes: FH5T_RS11360

16. CDP-diacylglycerol synthetase (n-C12:0) (rxn08306_c0), EC 2.7.7.41
   CTP + 1,2-didodecanoyl-sn-glycerol 3-phosphate <-> PPi + H+ + CDP-1,2-didodecanoylglycerol  (cytosol)
   Genes: FH5T_RS09165 and FH5T_RS19625

17. Phosphatidylserine syntase (n-C12:0) (rxn09205_c0), EC 2.7.8.8
   L-Serine + CDP-1,2-didodecanoylglycerol -> CMP + 2 H+ + phosphatidylserine didodecanoyl  (cytosol)
   Genes: FH5T_RS09160

18. Phosphatidylserine decarboxylase (n-C12:0) (rxn09197_c0), EC 4.1.1.65
   2 H+ + phosphatidylserine didodecanoyl <-> CO2 + phosphatidylethanolamine didodecanoyl  (cytosol)
   Genes: FH5T_RS06430

19. diacylglycerol kinase (n-C12:0) (rxn08294_c0), EC 2.7.1.107
   ATP + 1,2-Diacyl-sn-glycerol didodecanoyl <-> ADP + 1,2-didodecanoyl-sn-glycerol 3-phosphate  (cytosol)
   Genes: FH5T_RS14195

20. sn-Glycero-3-phosphocholine glycerophosphohydrolase (rxn00758_c0), EC 3.1.4.2, 3.1.4.46
   H2O + Glycerophosphocholine -> H+ + Glycerol-3-phosphate + Choline  (cytosol)
   Genes: FH5T_RS09400

21. diacylglycerol kinase (n-C18:1) (rxn08300_c0), EC 2.7.1.107
   ATP + 1,2-Diacyl-sn-glycerol dioctadec-11-enoyl <-> ADP + 1,2-dioctadec-11-enoyl-sn-glycerol 3-phosphate  (cytosol)
   Genes: FH5T_RS14195

22. CDP-diacylglycerol synthetase (n-C18:1) (rxn08312_c0), EC 2.7.7.41
   CTP + 1,2-dioctadec-11-enoyl-sn-glycerol 3-phosphate <-> PPi + H+ + CDP-1,2-dioctadec-11-enoylglycerol  (cytosol)
   Genes: FH5T_RS09165 and FH5T_RS19625

23. Phosphatidylserine syntase (n-C18:1) (rxn09211_c0), EC 2.7.8.8
   L-Serine + CDP-1,2-dioctadec-11-enoylglycerol -> CMP + 2 H+ + phosphatidylserine dioctadec-11-enoyl  (cytosol)
   Genes: FH5T_RS09160

24. Phosphatidylserine decarboxylase (n-C18:1) (rxn09203_c0), EC 4.1.1.65
   2 H+ + phosphatidylserine dioctadec-11-enoyl <-> CO2 + phosphatidylethanolamine dioctadec-11-enoyl  (cytosol)
   Genes: FH5T_RS06430

25. diacylglycerol kinase (n-C16:0) (rxn08297_c0), EC 2.7.1.107
   ATP + 1,2-Diacyl-sn-glycerol dihexadecanoyl <-> ADP + 1,2-dihexadecanoyl-sn-glycerol 3-phosphate  (cytosol)
   Genes: FH5T_RS14195

26. CDP-diacylglycerol synthetase (n-C16:0) (rxn08309_c0), EC 2.7.7.41
   CTP + 1,2-dihexadecanoyl-sn-glycerol 3-phosphate <-> PPi + H+ + CDP-1,2-dihexadecanoylglycerol  (cytosol)
   Genes: FH5T_RS09165 and FH5T_RS19625

27. Phosphatidylserine syntase (n-C16:0) (rxn09208_c0), EC 2.7.8.8
   L-Serine + CDP-1,2-dihexadecanoylglycerol -> CMP + 2 H+ + phosphatidylserine dihexadecanoyl  (cytosol)
   Genes: FH5T_RS09160

28. Phosphatidylserine decarboxylase (n-C16:0) (rxn09200_c0), EC 4.1.1.65
   2 H+ + phosphatidylserine dihexadecanoyl <-> CO2 + phosphatidylethanolamine dihexadecanoyl  (cytosol)
   Genes: FH5T_RS06430

29. 1-hexadecanoyl-sn-glycerol 3-phosphate O-acyltransferase (n-C16:0) (rxn08086_c0), EC 2.3.1.51
   H+ + Palmitoyl-ACP + 1-hexadecanoyl-sn-glycerol 3-phosphate -> ACP + 1,2-dihexadecanoyl-sn-glycerol 3-phosphate  (cytosol)
   Genes: FH5T_RS11360

30. 1-tetradec-7-enoyl-sn-glycerol 3-phosphate O-acyltransferase (n-C14:1) (rxn08085_c0), EC 2.3.1.51
   H+ + Tetradecenoyl-ACP + 1-tetradec-7-enoyl-sn-glycerol 3-phosphate -> ACP + 1,2-ditetradec-7-enoyl-sn-glycerol 3-phosphate  (cytosol)
   Genes: FH5T_RS11360

31. diacylglycerol kinase (n-C18:0) (rxn08299_c0), EC 2.7.1.107
   ATP + 1,2-Diacyl-sn-glycerol dioctadecanoyl <-> ADP + 1,2-dioctadecanoyl-sn-glycerol 3-phosphate  (cytosol)
   Genes: FH5T_RS14195

32. CDP-diacylglycerol synthetase (n-C18:0) (rxn08311_c0), EC 2.7.7.41
   CTP + 1,2-dioctadecanoyl-sn-glycerol 3-phosphate <-> PPi + H+ + CDP-1,2-dioctadecanoylglycerol  (cytosol)
   Genes: FH5T_RS09165 and FH5T_RS19625

33. Phosphatidylserine syntase (n-C18:0) (rxn09210_c0), EC 2.7.8.8
   L-Serine + CDP-1,2-dioctadecanoylglycerol -> CMP + 2 H+ + phosphatidylserine dioctadecanoyl  (cytosol)
   Genes: FH5T_RS09160

34. Phosphatidylserine decarboxylase (n-C18:0) (rxn09202_c0), EC 4.1.1.65
   2 H+ + phosphatidylserine dioctadecanoyl <-> CO2 + phosphatidylethanolamine dioctadecanoyl  (cytosol)
   Genes: FH5T_RS06430

35. 1-octadec-7-enoyl-sn-glycerol 3-phosphate O-acyltransferase (n-C18:1) (rxn08089_c0), EC 2.3.1.51
   H+ + Octadecenoyl-ACP + 1-octadec-11-enoyl-sn-glycerol 3-phosphate -> ACP + 1,2-dioctadec-11-enoyl-sn-glycerol 3-phosphate  (cytosol)
   Genes: FH5T_RS11360

36. sn-Glycero-3-phosphoethanolamine glycerophosphohydrolase (rxn01073_c0), EC 3.1.4.2, 3.1.4.46
   H2O + Glycerophosphoethanolamine -> H+ + Glycerol-3-phosphate + Aminoethanol  (cytosol)
   Genes: FH5T_RS09400

37. 1-octadecanoyl-sn-glycerol 3-phosphate O-acyltransferase (n-C18:0) (rxn08088_c0), EC 2.3.1.51
   2 H+ + Octadecanoyl-ACP + 1-octadecanoyl-sn-glycerol 3-phosphate -> ACP + 1,2-dioctadecanoyl-sn-glycerol 3-phosphate  (cytosol)
   Genes: FH5T_RS11360

38. 1-hexadec-7-enoyl-sn-glycerol 3-phosphate O-acyltransferase (n-C16:1) (rxn08087_c0), EC 2.3.1.51
   H+ + Hexadecenoyl-ACP + 1-hexadec-9-enoyl-sn-glycerol 3-phosphate -> ACP + 1,2-dihexadec-9-enoyl-sn-glycerol 3-phosphate  (cytosol)
   Genes: FH5T_RS11360

39. CDP-diacylglycerol synthetase (n-C16:1) (rxn08310_c0), EC 2.7.7.41
   CTP + 1,2-dihexadec-9-enoyl-sn-glycerol 3-phosphate <-> PPi + H+ + CDP-1,2-dihexadec-9-enoylglycerol  (cytosol)
   Genes: FH5T_RS09165 and FH5T_RS19625

40. Phosphatidylserine syntase (n-C16:1) (rxn09209_c0), EC 2.7.8.8
   L-Serine + CDP-1,2-dihexadec-9-enoylglycerol -> CMP + 2 H+ + phosphatidylserine dihexadec-9-enoyl  (cytosol)
   Genes: FH5T_RS09160

41. Phosphatidylserine decarboxylase (n-C16:1) (rxn09201_c0), EC 4.1.1.65
   2 H+ + phosphatidylserine dihexadec-9-enoyl <-> CO2 + phosphatidylethanolamine dihexadec-9enoyl  (cytosol)
   Genes: FH5T_RS06430

42. diacylglycerol kinase (n-C16:1) (rxn08298_c0), EC 2.7.1.107
   ATP + 1,2-Diacyl-sn-glycerol dihexadec-9-enoyl <-> ADP + 1,2-dihexadec-9-enoyl-sn-glycerol 3-phosphate  (cytosol)
   Genes: FH5T_RS14195